Pentose and glucuronate interconversions in Homo sapiens
Subsystem of ecModel_batch (SysBioChalmers/EnzymeConstrained_humanModels), a genome-scale metabolic model of Homo sapiens. It holds 27 reactions and 12 genes.

reaction | equation | compartment | EC | gene rule | PMID
(arm) | H+ + L-arabinose + NADPH -> pmet_HMR_8341 | cytosol | - | AKR7A2 or AKR1B1 or AKR1A1 | -
(No1) | pmet_HMR_8341 [cytosol] + 1.5518e-06 prot_O43488 [extracellular] -> L-arabitol [cytosol] + NADP+ [cytosol] | several | - | AKR7A2 | -
(reversible) | L-arabitol + NAD+ -> H+ + L-xylulose + NADH | cytosol | - | - | -
HMR_8342 | H+ + L-xylulose + NADH -> L-arabitol + NAD+ | cytosol | - | - | -
(No1) | H+ [cytosol] + L-xylulose [cytosol] + NADPH [cytosol] + 0.00018519 prot_Q7Z4W1 [extracellular] -> NADP+ [cytosol] + xylitol [cytosol] | several | - | DCXR | -
(arm) | NAD+ + xylitol -> pmet_HMR_4591 | cytosol | - | PECR or MECR | -
(No1) | pmet_HMR_4591 [cytosol] + 8.7627e-05 prot_Q9BY49 [extracellular] -> H+ [cytosol] + L-xylulose [cytosol] + NADH [cytosol] | several | - | PECR | -
(No2) | pmet_HMR_4591 [cytosol] + 7.8006e-07 prot_Q9BV79 [extracellular] -> H+ [cytosol] + L-xylulose [cytosol] + NADH [cytosol] | several | - | MECR | -
(No1) | NAD+ [cytosol] + xylitol [cytosol] + 0.00010288 prot_Q00796 [extracellular] -> D-xylulose [cytosol] + H+ [cytosol] + NADH [cytosol] | several | - | SORD | -
(reversible) (No1) | ATP [cytosol] + D-xylulose [cytosol] + 7.9365e-06 prot_O75191 [extracellular] -> ADP [cytosol] + D-xylulose-5-phosphate [cytosol] + H+ [cytosol] | several | - | XYLB | -
(No1) | ADP [cytosol] + D-xylulose-5-phosphate [cytosol] + H+ [cytosol] + 7.9365e-06 prot_O75191 [extracellular] -> ATP [cytosol] + D-xylulose [cytosol] | several | - | XYLB | -
(reversible) (arm) | NADP+ + xylitol -> pmet_HMR_4592_REV | cytosol | - | AKR1B1 or AKR1B10 | -
(reversible) (No1) | 1.9425e-06 prot_P15121 [extracellular] + pmet_HMR_4592_REV [cytosol] -> D-xylose [cytosol] + H+ [cytosol] + NADPH [cytosol] | several | - | AKR1B1 | -
(arm) | D-xylose + H+ + NADPH -> pmet_HMR_4592 | cytosol | - | AKR1B1 or AKR1B10 | -
(No1) | 0.0001634 prot_P15121 [extracellular] + pmet_HMR_4592 [cytosol] -> NADP+ [cytosol] + xylitol [cytosol] | several | - | AKR1B1 | -
(No2) | 1.5518e-06 prot_O60218 [extracellular] + pmet_HMR_4592 [cytosol] -> NADP+ [cytosol] + xylitol [cytosol] | several | - | AKR1B10 | -
(reversible) (No2) | 1.1067e-06 prot_O60218 [extracellular] + pmet_HMR_4592_REV [cytosol] -> D-xylose [cytosol] + H+ [cytosol] + NADPH [cytosol] | several | - | AKR1B10 | -
(No2) | 1.9425e-06 prot_P15121 [extracellular] + pmet_HMR_8341 [cytosol] -> L-arabitol [cytosol] + NADP+ [cytosol] | several | - | AKR1B1 | -
(No3) | 4.2735e-05 prot_P14550 [extracellular] + pmet_HMR_8341 [cytosol] -> L-arabitol [cytosol] + NADP+ [cytosol] | several | - | AKR1A1 | -
(No1) | H2O [cytosol] + UDP-glucuronate [cytosol] + 5.0875e-08 prot_Q9Y673 [extracellular] -> D-glucuronate 1-phosphate [cytosol] + 2 H+ [cytosol] + UMP [cytosol] | several | - | ALG5 | -
(No1) | H2O [cytosol] + UDP-glucuronate [cytosol] + 0.00016437 prot_Q8NBZ7 [extracellular] -> glucuronate [cytosol] + H+ [cytosol] + UDP [cytosol] | several | - | UXS1 | -
(No1) | glucuronate [cytosol] + H+ [cytosol] + NADPH [cytosol] + 4.2735e-05 prot_P14550 [extracellular] -> L-gulonate [cytosol] + NADP+ [cytosol] | several | - | AKR1A1 | -
(reversible) (No1) | L-gulonate [cytosol] + NAD+ [cytosol] + 3.7538e-05 prot_Q9Y2S2 [extracellular] -> 3-dehydro-L-gulonate [cytosol] + H+ [cytosol] + NADH [cytosol] | several | - | CRYL1 | -
(No1) | 3-dehydro-L-gulonate [cytosol] + H+ [cytosol] + NADH [cytosol] + 3.7538e-05 prot_Q9Y2S2 [extracellular] -> L-gulonate [cytosol] + NAD+ [cytosol] | several | - | CRYL1 | -
(reversible) (No1) | L-gulonate [cytosol] + NADP+ [cytosol] + 2.0839e-07 prot_P14550 [extracellular] -> glucuronate [cytosol] + H+ [cytosol] + NADPH [cytosol] | several | - | AKR1A1 | -
(No1) | glucuronate [endoplasmic reticulum] + H+ [endoplasmic reticulum] + NADPH [endoplasmic reticulum] + 4.2735e-05 prot_P14550 [extracellular] -> L-gulonate [endoplasmic reticulum] + NADP+ [endoplasmic reticulum] | several | - | AKR1A1 | -
(reversible) (No1) | L-gulonate [endoplasmic reticulum] + NADP+ [endoplasmic reticulum] + 2.0839e-07 prot_P14550 [extracellular] -> glucuronate [endoplasmic reticulum] + H+ [endoplasmic reticulum] + NADPH [endoplasmic reticulum] | several | - | AKR1A1 | -